gapfilled_cpd11463_c0 (C-CoMP-STC/GEM-mit1002): Methane metabolism
Organism: an organism or community that the file does not name
7 reactions and 5 genes.
The model file names no subsystems; reactions are grouped by the subsystem or pathway that their identifiers have in BiGG, VMH, KEGG or MetaCyc, so a group may be only a fragment of its pathway.

1. D-arabino-hex-3-ulose-6-phosphate isomerase, EC 5.3.1.27
   D-arabino-6-Phospho-hex-3-ulose <=> D-fructose-6-phosphate  (cytosol)

2. ATP:D-fructose-6-phosphate 1-phosphotransferase, EC 2.7.1.11
   ATP + D-fructose-6-phosphate => ADP + H+ + D-fructose-1,6-bisphosphate  (cytosol)
   Genes: 1912

3. D-Fructose-1,6-bisphosphate 1-phosphohydrolase, EC 3.1.3.11
   H2O + D-fructose-1,6-bisphosphate => Phosphate + D-fructose-6-phosphate  (cytosol)
   Genes: 162

4. D-fructose-1,6-bisphosphate D-glyceraldehyde-3-phosphate-lyase (glycerone-phosphate-forming), EC 4.1.2.13
   D-fructose-1,6-bisphosphate <=> Glycerone-phosphate + Glyceraldehyde3-phosphate  (cytosol)
   Genes: 842

5. S-(hydroxymethyl)glutathione dehydrogenase, EC 1.-.-.-, 1.1.1.284
   NAD + S-(Hydroxymethyl)glutathione <=> NADH + H+ + S-Formylglutathione  (cytosol)
   Genes: 2985

6. S-Formylglutathione hydrolase, EC 3.1.2.12
   H2O + S-Formylglutathione <=> GSH + Formate + H+  (cytosol)
   Genes: 3305

7. S-(hydroxymethyl)glutathione synthase, EC 4.4.1.22
   GSH + Formaldehyde <=> S-(Hydroxymethyl)glutathione  (cytosol)